Model Exported from COBRA Toolbox (davinsaviro/21soilGEMs): Exchange and demand reactions
Organism: an organism or community that the file does not name
900 reactions.

Boundary reactions, extracellular space, leaves the system: Protocatechuate; Benzoate; D-Fructose; L-Lysine; 2-phenylacetate; 2-Dehydro-D-gluconate; 4-Hydroxybenzoate; GABA; cis-Aconitate; Acetate; 2-Oxoglutarate; L-Alanine; L-Arginine; L-Aspartate; Catechol; Choline; Citrate; Co2+; Coniferol; L-Cysteine; D-Lactate; ddca; Fe2+; Fumarate; Gallate; GLCN; L-Glutamate; D-Glyceraldehyde; BET; Glycolate; Glycerol; Glycine; H2; H2CO3; Palmitate; L-Histidine; Isocitrate; L-Isoleucine; L-Lactate; L-Leucine; L-Phenylalanine; Propionate; L-Proline; Putrescine; Quinate; D-Ribose; L-Serine; Spermidine; 4-Coumarate; Taurine; L-Threonine; Toluol; H2S2O3; L-Tyrosine; L-Valine; Vanillin; 2-keto-3-deoxygluconate; 3-Oxoadipate; Hexahydrobenzoic acid; Nitrite; H2O2; GSH; Urea; Sucrose; Sulfite; 2-Oxobutyrate; BIOT; L-Inositol; Acetoacetate; CELB; Adenosine; 4-Oxobutanoate; L-Sorbose; Brachiose; HYXN; L-Homoserine; 2-Oxoadipate; Deoxyguanosine; XAN; L-Lactaldehyde; Hydrouracil; N-Acetylornithine; N-Carbamoyl-L-aspartate; Acrylate; Deoxyuridine; 2-Oxopropanal; alpha-Tolualdehyde; N-Acetyl-L-glutamate; 3-Hydroxyanthranilate; Urocanate; Glucarate; L-Histidinol; PAN; Deoxycytidine; L-2-Aminoadipate; Ala-Ala; S-Formylglutathione; O-Acetyl-L-homoserine; TRHL; Benzene; Thyminose; Sinapyl alcohol; L-3-Cyanoalanine; 4-Acetamidobutanoate; (R)-S-Lactoylglutathione; 2-Aminomuconate semialdehyde; 1-Pyrroline-5-carboxylate; tetrahydrodipicolinate; 2,3-Dihydroxy-isovalerate; Allysine; N-Pantothenoylcysteine; N-Succinyl-L-2-amino-6-oxopimelate; Acetol; Phenethylamine; alpha-Ribazole; Methylimidazoleacetaldehyde; N-Succinyl-L-glutamate 5-semialdehyde; N4-Acetylaminobutanal; p-Tolualdehyde; m-Tolualdehyde; o-Tolualdehyde; Dihydro-3-coumaric acid; (S)-3-Sulfolactate; Paraxanthine; S-(Hydroxymethyl)glutathione; Devoton; D-Glucose; D-Glucosamine phosphate; 2-Phosphoglycolate; D-erythro-imidazol-glycerol-phosphate; Phosphoenolpyruvate; Isopentenyldiphosphate; DMAPP; APS; 8-amino-2,12,12-trihydroxy-4,4a,5a,6,9,10,11,11a,12,12a-decahydro-[1,3,2]dioxaphosphinino[4',5':5,6]pyrano[3,2-g]pteridine 2-oxide; GMP; AMP; cAMP; Glycerol-3-phosphate; Nicotinamide ribonucleotide; dAMP; alpha-Ribazole 5'-phosphate; dTMP; Inositol 1-phosphate; D-glucose-6-phosphate; D-fructose-1-phosphate; D-fructose-6-phosphate; Glucose-1-phosphate; UDP-glucose; Glucosaminate.

Boundary reactions, extracellular space, leaves the system: D-Mannose; 2,3-Dihydroxybenzoate; Oxalate; beta-D-Glucose; LACT; ALPHA-D-GLUCOSE; Carnitine; D-Aspartate; Glutarate; Melitose; Phycite; L-Rhamnose; D-Ornithine; meso-Tartrate; Cl-; D-Lysine; D-Proline; D-Arginine; D-Tagatose; Naphthalene; Tartrate; Salicin; L-Galactose; FRUCTOSE; Thiobenzamide.

Boundary reactions, extracellular space, both ways: CO2; H2O; H+; Phosphate; Sulfate; Succinate; O2; NH3.

Boundary reactions, extracellular space, closed by default: Ethanol; S-Adenosyl-L-methionine; S-Adenosyl-homocysteine; Pyruvate; A; AH2; Heme; Oxaloacetate; Amino acid; Glyoxalate; Formate; Carboxylic acid; L-Glutamine; Formaldehyde; RCHO; L-Ascorbate; L-Methionine; Ornithine; L-Tryptophan; Acetaldehyde; S; beta-Alanine; Tetrahydrofolate; Uracil; Anthranilate; Pyrroloquinoline-quinone; Galactose; Cytochrome c3+; Cytochrome c2+; Oxidized glutathione; Methanol; D-Alanine; Reducedferredoxin; Oxidizedferredoxin; N-Acetyl-D-glucosamine; 3-Methyl-2-oxobutanoate; 5-10-Methylenetetrahydrofolate; Phenol; Adenine; L-Malate; L-Amino acid; L-Asparagine; Nicotinamide; Homocysteine; 2-Oxo acid; Fatty acid; Phenylpyruvate; Hydroxypyruvate; HCN; Thymine; Agmatine; Xylose; Glycerone; Aminoethanol; Gluconolactone; Acetone; Maltose; Sarcosine; Thymidine; D-Glutamate; Methanamine; 3-Oxopropanoate; 4MOP; 10-Formyltetrahydrofolate; CO; Guanine; Nitrate; Lipoamide; Pyridoxal; Chorismate; Niacin; Prephenate; Riboflavin; Glycerate; L-Arabinose; Benzaldehyde; Glycolaldehyde; Dihydrobiopterin; Neu5Ac; Tetrahydrobiopterin; Androstenedione; H2S; Inosine; Orotate; Uridine; Creatine; 2-Aminoglutaric acid; Mg; D-Ribulose; D-Lyxulose; L-Lyxulose; Pyridoxol; Citrulline; L-Kynurenine; D-Galacturonate; S-Dihydroorotate; Reduced rubredoxin; trdrd; trdox; Phosphatidylglycerol; L-Dopa; Urate; Starch; Retinal; Xylitol; Malonate; Guanosine; QH2; D-Mannitol; Penam; Tryptamine; Q; MTTL; Cyclohexanone; Dihydrofolate; (E)-Cinnamate; 5-Aminolevulinate; 5-Aminopentanoate; 2,5-Dioxopentanoate; N-Carbamoylputrescine; N-Formimino-L-glutamate; 5-Methyltetrahydrofolate; L-Aspartate4-semialdehyde; 5-10-Methenyltetrahydrofolate; indol; Estrone; Chinone; Retinol; Ribitol; Cytidine; Propanal; Tyramine; Itaconate; L-Cystine; Shikimate; D-Malate; Allantoate; Folate; L-Cysteate; D-Mannonate; Pantoate; Quinol; NO; PM; Testosterone; (CH3)2NH; Homogentisate; L-Arabinonate; Arterenol; 4-Aminobutanal.

Boundary reactions, extracellular space, closed by default: Deoxyadenosine; Mandelonitrile; ABEE; Betaine aldehyde; Dihydrolipoamide; 3-Hydroxybenzoate; Sulfoacetaldehyde; Oxopent-4-enoate; Ureidoglycolate; 3-Sulfinoalanine; Protein histidine; 3-Dehydro-L-gulonate; Gentisate; p-Hydroxybenzaldehyde; Indoleacetaldehyde; Higher fatty acid; 1,2-Diacyl-sn-glycerol; 4-Hydroxyphenylacetate; N-Acetyl-D-mannosamine; Reduced adrenodoxin; LL-2,6-Diaminopimelate; Oxidized adrenodoxin; gamma-Glutamylcysteine; 3MOP; 5-Dehydro-4-deoxy-D-glucarate; meso-2,6-Diaminopimelate; 2-Hydroxymuconic semialdehyde; 2-Dehydro-3-deoxy-L-pentonate; 2-Inosose; O2-; Amylose; D-Serine; DTYL; Siroheme; Serotonin; L-Adrenaline; Creatinine; D-Cysteine; Sorbitol; Gulonate; Propynoate; SALC; (-)-acetoin; D-Glutamine; Pretyrosine; mql7; Pantetheine; Sphinganine; (R)-Prunasin; Hexalin; D-Mucic acid; D-Galactonate; Isochorismate; ALCTT; D-Fructuronate; Dihydrothymine; Dihydropteroate; Ferricytochrome; Ferrocytochrome; Porphobilinogen; D-Lactaldehyde; 5-Dehydroquinate; Estradiol; Indoleacetate; Mercaptopyruvate; 2-Dehydropantoate; O-Acetyl-L-serine; 1,3-Propanediamine; Allophanate; Hydracrylic acid; 6-Hydroxynicotinate; Hydroxymethylbilane; 4-Guanidinobutanoate; 4-Maleylacetoacetate; 7-8-Diaminononanoate; L-Gulonolactone; N-Carbamoylsarcosine; N-Formyl-L-glutamate; UroporphyrinogenIII; Fumarylacetoacetate; ProtoporphyrinogenIX; (R)-3-Hydroxybutanoate; 8-Amino-7-oxononanoate; L-Arabinono-1,4-lactone; O-Succinyl-L-homoserine; 4-Hydroxy-2-oxoglutarate; N-Acetyl-D-chondrosamine; Tartronate semialdehyde; 2-Hydroxycyclohexan-1-one; 4-Trimethylammoniobutanal; trans-4-Hydroxy-L-proline; Homoprotocatechuate; 3-Carboxy-cis,cis-muconate; L-Glutamate5-semialdehyde; p-hydroxyphenylpyruvate; 4-methylthio 2-oxobutyrate; gamma-butyrobetaine; KDO; Caffeate; 2-Dehydro-3-deoxy-D-galactonate; 1-Aminocyclopropane-1-carboxylate; 2-Acetamido-5-oxopentanoate; N-(6-Aminohexanoyl)-6-aminohexanoate; 4-Carboxymuconolactone; Toxopyrimidine; 6-hydroxymethyl dihydropterin; Cl-; ROH; H2CO3; PQQH2; Butanal; Cys-Gly; Toluate; Selenide; o-Cresol; 2-Furoate; Carbamate; Linamarin; Phthalate; Vitamin K; Acrylamide; Cadaverine; Chitobiose; Dulcose; Mesaconate; Thiocyanate; Xanthosine; ACTN; 2-Propanol; 2-Oxepanone; Glyceride; Aminoacetone; Dethiobiotin; L-Histidinal; Thiocysteine; (S)-Mandelate; Lipoylprotein; Vitamin K1; Ureidoglycine; Benzoylformate; Leukotriene C4; Maleylpyruvate; Methylmalonate; Protoporphyrin; o-Aminomuconate; Maleylacetate; 2-Methylcitrate; Citraconate; D-Phenylalanine; (2R)-2-azaniumyl-4-{[(2R)-2-azaniumyl-2-carboxylatoethyl]sulfanyl}butanoate.

Boundary reactions, extracellular space, closed by default: R-S-Glutathione; (S)-(+)-allantoin; (S)-2-Aminobutanoate; 2-Fluorobenzoate; 3-Fluorobenzoate; 4-Fluorobenzoate; Thiopurine; L-Leucyl-protein; Precorrin 2; 2-Hydroxymuconate; 2-Isopropylmalate; 2-Phenylacetamide; 3-Fumarylpyruvate; N-Methylhydantoin; Perillaldehyde; Protein glutamine; D-Citramalate; S-Citramalate; 2-Isopropylmaleate; 3-Dehydroshikimate; 3-Ureidopropanoate; p-Coumaryl alcohol; 4-Guanidinobutanal; Acetone cyanhydrin; Glucurone; Cerebroside; Indole-3-acetamide; N-Formylkynurenine; N-Acetylmuramate; N-Acetylputrescine; Succinylbenzoate; Reduced flavodoxin; 2,5-diketo-D-gluconate; 4-Imidazoleacetate; Oxidized flavodoxin; (2-Naphthyl)methanol; 3-Methylcatechol; 3-Dehydrosphinganine; L-Methionine S-oxide; N-Acetylmuramoyl-Ala; 1,2-Naphthalenediol; Reduced flavoprotein; BDOH; 2,6-Dihydroxypyridine; 3-Hydroxybenzaldehyde; 4-Guanidinobutanamide; N-Ribosylnicotinamide; Oxidized flavoprotein; (5-L-Glutamyl)-peptide; 1-Aminopropan-2-ol; (S)-4-Hydroxymandelate; 1-Hydroxy-2-naphthoate; CoproporphyrinogenIII; 5-Oxopentanoate; L-2,4-Diaminobutyrate; L-3-Amino-isobutyrate; N2-Succinyl-L-arginine; Phytonadiol; Bis(3-aminopropyl)amine; L-Argininosuccinate; N2-Succinyl-L-ornithine; cis-4-Hydroxy-D-proline; 4-Oxalocrotonate; 2,3,6-Trihydroxypyridine; 2-trans,6-trans-Farnesal; 5-Formyltetrahydrofolate; L-2-Amino-acetoacetate; Mg-protoporphyrin IX; 3-oxoadipate-enol-lactone; 4-Hydroxy-2-oxovalerate; 4-Hydroxybenzoylformate; Monocarboxylic acid amide; 2-Pyrone-4,6-dicarboxylate; 4-Imidazolone-5-propanoate; Quinolinate; (5-L-Glutamyl)-L-amino acid; L-Glutamate1-semialdehyde; (S)-4-Hydroxymandelonitrile; Dopamine; 4-Hydroxyphenylacetaldehyde; 2-Oxo-5-guanidinopentanoate; Protocatechuatealdehyde; 2,3-Dihydroxyphenylpropanoate; 5-Carboxy-2-oxohept-3-enedioate; cis-Benzeneglycol; 4-Carboxy-4-hydroxy-2-oxoadipate; N-Acetyl-D-glucosamine 6-sulfate; Tetrahydropteroyltri-L-glutamate; 2-Oxo-3-hydroxyisovalerate; 5-Carboxymethyl-2-hydroxymuconate; 2-isopropyl-3-oxosuccinate; (2R)-2,3-dihydroxy-3-methylbutanoate; 3-Hydroxy-L-1-pyrroline-5-carboxylate; 4-Carboxy-2-hydroxy-cis,cis-muconate; 2,5-Diketo-3-deoxy-D-gluconate; 2-Amino-3-carboxymuconate semialdehyde; 3-Isopropylmalate; Carboxybiotin-carboxyl-carrier protein; N-Succinyl-L-2,6-diaminopimelate; S-Adenosyl-4-methylthio-2-oxobutanoate; 4-Carboxymethylenebut-2-en-4-olide; 4-Oxalomesaconate; 2-Hydroxy-6-oxonona-2,4-diene-1,9-dioate; 4-Carboxy-2-hydroxymuconate semialdehyde; 5-Methyltetrahydropteroyltri-L-glutamate; 3alpha,7alpha-Dihydroxy-5beta-cholestanate; Toluene-cis-dihydrodiol; 5-Carboxymethyl-2-hydroxymuconic semialdehyde; cis-2-Chlorodienelactone; 15(S)-HETE; Phthalate-4,5-cis-dihydrodiol; 5(S)-HETE; 3-Methylhistamine; Imidazole acetaldehyde; Dhurrin; 5'-Deoxyadenosine; Selenomethionine; 5(S)-HPETE; Oxidized azurin; Reduced azurin; e-; 4-Carboxy-2-oxo-3-hexenedioate; Oxalosuccinate; 5beta-Cholestane-3alpha,7alpha,26-triol; 3alpha,7alpha-Dihydroxy-5beta-cholestan-26-al; Urocortisone; Urocortisol; 5beta-Pregnane-3alpha,21-diol-11,20-dione; 3alpha-Hydroxy-5beta-pregnane-20-one; Cortolone; Cortol; 3alpha,20alpha,21-Trihydroxy-5beta-pregnane-11-one; Diol; Deoxyinosine; L-Allothreonine; 3-Sulfinopyruvate; 3-Sulfopyruvate; Oxaloglutarate; 3,4-Dihydroxyphenylethyleneglycol; 3,4-Dihydroxymandelaldehyde; 3-Methoxy-4-hydroxyphenylacetaldehyde; 3-Methoxy-4-hydroxyphenylglycolaldehyde; 3-Methoxytyramine; L-Metanephrine; L-Normetanephrine; 3-O-Methylgallate; Phenylpropanoate; 5-Hydroxyindoleacetaldehyde; 5-Hydroxyindoleacetate; 3-Hydroxykynurenamine.

Boundary reactions, extracellular space, closed by default: Quinoline-4,8-diol; Cinnavalininate; 5-Hydroxy-N-formylkynurenine; 5-Hydroxykynurenine; Formylanthranilate; Homoisocitrate; 3-Aminopropanal; 3-Aminopropiononitrile; Selenite; Selenocysteine; Se-Methylselenocysteine; Se-Adenosylselenomethionine; Se-Adenosylselenohomocysteine; 5-L-Glutamyl-Se-methylselenocysteine; Selenate; Selenohomocysteine; Selenocystathionine; Methaneselenol; gamma-Glutamyl-beta-cyanoalanine; Cyanohydrin; Cyanoglycoside; R-S-Alanine; R-S-Cysteinylglycine; UroporphyrinogenI; CoproporphyrinogenI; Cobinamide; Sirohydrochlorin; 3-Octaprenyl-4-hydroxybenzoate; 2-Octaprenylphenol; 2-Octaprenyl-6-hydroxyphenol; 2-Octaprenyl-6-methoxyphenol; Menaquinol; L-Selenocysteine; 2-Coumarinate; beta-D-Glucosyl-2-coumarinate; Iminoaspartate; Nicotinate D-ribonucleoside; 5-Glutamyl-taurine; Reduced Vitamin K; 2-Hydroxyphenylacetate; N-Succinyl-L-glutamate; L-4-Hydroxyglutamatesemialdehyde; (2R)-2-hydroxy-4-oxopentanedioate; (2S,4R)-2-amino-4-hydroxypentanedioate; LTD4; 15(S)-HPETE; 2-Propyn-1-al; NA 1986; (2R)-3-hydroxy-2-methylpropanoate; (2S)-2-methyl-3-oxopropanoate; 2-Aceto-2-hydroxybutanoate; 2,3-Dihydroxy-3-methylvalerate; (2S)-2-hydroxy-2-methyl-3-oxobutanoate; D-erythro-3-Methylmalate; 4-Hydroxy-L-threonine; 6-Oxohexanoate; 6-Hydroxyhexanoate; Adipate; gamma-Glutamyl-3-aminopropiononitrile; Sulfatide; scyllo-Inositol; S-Glutaryldihydrolipoamide-E; Molybdate; Holo-[carboxylase]; cis-1,2-dihydroxybenzoate; 2-Chloromaleylacetate; Precorrin 4; Precorrin 5; Hydrogenobyrinate diamide; Cob(II)yrinate diamide; Cob(I)yrinate diamide; Adenosyl cobyrinate diamide; Adenosylcobyric acid; Adenosyl cobinamide; Penicilloic acid; Cuminaldehyde; p-Cumate; 4-Chlorobiphenyl; cis-2,3-Dihydro-2,3-dihydroxy-4'-chlorobiphenyl; Biphenyl; cis-2,3-Dihydro-2,3-dihydroxybiphenyl; 1,3,4,6-Tetrachloro-1,4-cyclohexadiene; 2,4,5-Trichloro-2,5-cyclohexadiene-1-ol; 2,5-Dichloro-2,5-cyclohexadiene-1,4-diol; 2,5-Dichlorohydroquinone; trans-1,3-Dichloropropene; cis-1,3-Dichloropropene; trans-3-Chloro-2-propene-1-ol; cis-3-Chloro-2-propene-1-ol; 3-Chloroallyl aldehyde; trans-3-Chloroacrylic acid; cis-3-Chloroacrylic acid; 1,2-Dihydroxy-3-methylcyclohexa-3,5-dienecarboxylate; 4-Methylcyclohexa-3,5-diene-1,2-cis-diol-1-carboxylic acid; 4-Methylcatechol; 1,2-Dihydroxy-6-methylcyclohexa-3,5-dienecarboxylate; Aminoacetaldehyde; Dutch liquid; 2-Chloroethanol; 2-Chloroethanal; Chloroacetic acid; 2-Hydroxy-5-methyl-cis,cis-muconic semialdehyde; 4-Hydroxy-2-oxohexanoate; TCE; Nitrobenzol; Chloral hydrate; beta-BHC; Isoniazid; 2-Hydroxy-6-oxoocta-2,4,7-trienoate; Protoanemonin; cis-Acetylacrylate; p-Dichlorobenzene; 3,6-Dichloro-cis-1,2-dihydroxycyclohexa-3,5-diene; Ethylenzene; 2-Hydroxy-6-oxo-octa-2,4-dienoate; m-toluate; o-Toluate; 2-Hydroxy-5-methyl-cis,cis-muconate; 2-Oxo-5-methyl-cis-muconate; Trichloroethanol; Citalopram; Thioguanine; 3-(methylthio)propionate; (R)-Amygdalin; Lotaustralin; (6S)-H4PteGlu2; Benzamide; methanesulfonate; 2-Hydroxy-cis-hex-2,4-dienoate; ADC; Sulfite; N-Cyclohexylformamide; Cyclohexyl isocyanide; Cobalt-precorrin 4; cis-3-(3-carboxyethyl)-3,5-cyclohexadiene-1,2-diol; 5-Hydroxyisourate; Perillic acid; 5-Hydroxyconiferyl alcohol; 5-Hydroxy-2-oxo-4-ureido-2,5-dihydro-1H-imidazole-5-carboxylate; 1-Oxa-2-oxo-3-hydroxycycloheptane; 3-Coumaric acid; cis-3-(3-Carboxyethenyl)-3,5-cyclohexadiene-1,2-diol; 2,3-dihydroxicinnamic acid; 2-Hydroxy-6-ketononatrienedioate; 2,5-Dichloro-carboxymethylenebut-2-en-4-olide; 2,5-Dichloro-4-oxohex-2-enedioate; trans-4-Carboxymethylenebut-2-en-4-olide; Demethylphylloquinone; SQDG; 3-Methylsalicylate.

Boundary reactions, extracellular space, closed by default: 1-Naphthalenemethanol; 1-Naphthaldehyde; 2-Naphthaldehyde; m-Cresotic acid; 4-Hydroxymethylsalicylate; 4-Hydroxymethylcatechol; Anthracene; (R)-3-Hydroxy-3-methyl-2-oxopentanoate; fe3; ROOH; Alkanesulfonate; 4a-Hydroxytetrahydrobiopterin; N-Acetyl-L-citrulline; n-Alkanal; C15602; Reduced quinone; hemeO; L-Sorbosonate; gamma-L-Glutamylputrescine; gamma-glutamyl-gamma-butyraldehyde; gamma-Glutamyl-GABA; p-Hydroxyphenyl lignin; Guaiacyl lignin; Syringyl lignin; 5-Hydroxy-guaiacyl lignin; Iminoglycine; C15810; C15812; C15813; C15814; Enzyme N6-(lipoyl)lysine; Dihydrolipoamide-E; S-(3-Methylbutanoyl)-dihydrolipoamide-E; Enzyme N6-(S-[2-methylpropanoyl]dihydrolipoyl)lysine; S-(2-Methylbutanoyl)-dihydrolipoamide-E; 7-Cyano-7-deazaguanine; beta-2,3,4,5,6-Pentachlorocyclohexanol; beta-2,3,5,6-Tetrachloro-1,4-cyclohexanediol; Protein N6-(octanoyl)lysine; Protein N6-(lipoyl)lysine; Co-precorrin-5A; S-Succinyldihydrolipoamide-E; S-Acetyldihydrolipoamide-E; cis-3-Chloroallyl aldehyde; Trinitrotoluene; 4-Hydroxylamino-2,6-dinitrotoluene; 2-Hydroxylamino-4,6-dinitrotoluene; Citronellate; 4-Fluoromuconolactone; 5-Fluoromuconolactone; 3-Fluorocyclohexadiene-cis,cis-1,2-diol-1-carboxylate; 5-Fluorocyclohexadiene-cis,cis-1,2-diol-1-carboxylate; 4-Fluorocyclohexadiene-cis,cis-1,2-diol-1-carboxylate; 6-Fluorocyclohexadiene-cis,cis-1,2-diol-1-carboxylate; 2-Fluorocyclohexadiene-cis,cis-1,2-diol-1-carboxylate; F-; 2-Phenyl-1,3-propanediol monocarbamate; 3-Carbamoyl-2-phenylpropionaldehyde; 2-Oxopimelate; 2-Oxosuberate; 4-Hydroxy-5-phenyltetrahydro-1,3-oxazin-2-one; 5-Phenyl-1,3-oxazinane-2,4-dione; (-)threo-iso(homo)2citrate; (-)threo-iso(homo)3citrate; Demethylcitalopram; Didemethylcitalopram; Citalopram aldehyde; Thiopurine S-methylether; 5-Fluorodihydrouracil; 2-Fluoro-3-ureidopropionic acid; (2-amino-4-oxo-4,7-dihydro-3H-pyrrolo[2,3-d]pyrimidin-5-yl)methanaminium; 9-cis-Retinal; 9-cis-Retinol; L-Arginyl-protein; 4-(L-Alanin-3-yl)-2-hydroxy-cis,cis-muconate 6-semialdehyde; Ethylnitronate; (2S)-2-amino-5-[(3-aminopropyl)amino]pentanoate; (2S)-2-amino-4-[(3-aminopropyl)amino]butanoate; 2,3,5-Trichlorodienelactone; 2,3,5-Trichloromaleylacetate; 2-Chloro-5-methyl-cis-dienelactone; 2-Chloro-5-methylmaleylacetate; 3-Chloro-2-methyldienelactone; 3-Chloro-2-methylmaleylacetate; Octaketide bicyclic intermediate; (2R)-2-Hydroxy-2-methylbutanenitrile; Methylselenic acid; (+)-chiro-inositol; 2,4-Bis(acetamido)-2,4,6-trideoxy-beta-L-altropyranose; 5,7-Bis(acetylamino)-3,5,7,9-tetradeoxy-L-glycero-alpha-L-manno-2-nonulopyranosonic acid; (2Z)-3-(carbamoylamino)prop-2-eneperoxoic acid; 2-amino-4-oxo-3,4,5,6,7,8-hexahydropteridine-6-carboxylate; 2-amino-4-oxo-4,7-dihydro-3H-pyrrolo[2,3-d]pyrimidine-5-carboxylate; (2Z)-3-aminoprop-2-eneperoxoic acid; (2R,3R,4S,5S,6R)-2,3,4,5,6-pentahydroxycyclohexanone; (2Z)-3-aminoprop-2-enoate; (2S,4S)-4-Hydroxy-2,3,4,5-tetrahydrodipicolinate; (R,S)-2,3-butanediol; Peptide L-aspartate; [Ribosomal protein S12]-3-methylthioaspartate; C20829; C20830; C20858; C20889; C20988; C21015; C21016; C21017; C21018; Dihydroneopterin; Thiamin; 4-Tolylcarbinol; C15811; Apoprotein; SAICAR; Alcophosphamide.

Boundary reactions, cytoplasm, leaves the system: Biomass.